Model Exported from COBRA Toolbox (emilpaulitz/PCM): MetaCyc:glyoxylate cycle
Organism: an organism or community that the file does not name
5 reactions and 2 genes.

reaction | equation | compartment | EC | gene rule | PMID
(S)-malate:NAD+ oxidoreductase | Malate + NAD+ + 0.00206286 prot_G00688 → NADH + Oxaloacetate + H+, proton | chloroplast | 1.1.1.37 | ATBay_0_3G43560 | -
(S)-malate:NAD+ oxidoreductase (reversible) | NADH + Oxaloacetate + H+, proton + 0.0021426 prot_G00688 → Malate + NAD+ | chloroplast | 1.1.1.37 | ATBay_0_3G43560 | -
acetyl-CoA:oxaloacetate C-acetyltransferase (thioester-hydrolysing) | H2O, water + [FA0705] CoA 2:0 [Acetyl coenzyme A] + Oxaloacetate + 0.447825 prot_standard → H+, proton + Citrate + CoA | chloroplast | 2.3.3.1, 2.3.3.3, 2.3.3.5, 2.3.3.16 | - | -
citrate hydro-lyase (cis-aconitate-forming) | Citrate + 4.73108 prot_G00594 → H2O, water + cis-Aconitate | chloroplast | 4.2.1.3 | ATBay_0_2G13600 | -
citrate hydro-lyase (cis-aconitate-forming) (reversible) | H2O, water + cis-Aconitate + 4.82206 prot_G00594 → Citrate | chloroplast | 4.2.1.3 | ATBay_0_2G13600 | -